Purine synthesis in Odoribacter splanchnicus
Subsystem of Odoribacter_splanchnicus_1651_6_DSM_20712 (opencobra/cobratoolbox), a genome-scale metabolic model of Odoribacter splanchnicus. It holds 11 reactions and 10 genes.

reaction | equation | compartment | EC | gene rule | PMID
adenylsuccinate lyase | N6-(1,2-Dicarboxyethyl)-AMP ⇌ AMP + Fumarate | cytosol | 4.3.2.2 | 709991.5.peg.951 | -
adenylosuccinate lyase | (S)-2-[5-Amino-1-(5-phospho-D-ribosyl)imidazole-4-carboxamido]succinate ⇌ Fumarate + 5-Amino-1-(5-Phospho-D-ribosyl)imidazole-4-carboxamide | cytosol | 4.3.2.2 | 709991.5.peg.951 | -
phosphoribosylaminoimidazolecarboxamide formyltransferase | 5-Amino-1-(5-Phospho-D-ribosyl)imidazole-4-carboxamide + 10-Formyltetrahydrofolate ⇌ 5-Formamido-1-(5-phospho-D-ribosyl)imidazole-4-carboxamide + 5,6,7,8-Tetrahydrofolate | cytosol | 2.1.2.3 | 709991.5.peg.748 | -
IMP cyclohydrolase | H2O + IMP ⇌ 5-Formamido-1-(5-phospho-D-ribosyl)imidazole-4-carboxamide | cytosol | 2.1.2.3, 3.5.4.10 | 709991.5.peg.748 | -
glutamine phosphoribosyldiphosphate amidotransferase | H2O + L-glutamine + 5-Phospho-alpha-D-ribose 1-diphosphate → L-glutamate(1-) + Diphosphate + 5-Phospho-beta-D-ribosylamine | cytosol | 2.4.2.14 | 709991.5.peg.1271 or 709991.5.peg.3278 | -
phosphoribosylglycinamide synthetase | ATP + Glycine + 5-Phospho-beta-D-ribosylamine → H+ + phosphate + ADP + N1-(5-Phospho-D-ribosyl)glycinamide | cytosol | - | 709991.5.peg.2322 | -
phosphoribosylglycinamide formyltransferase, irreversible | 10-Formyltetrahydrofolate + N1-(5-Phospho-D-ribosyl)glycinamide → H+ + 5,6,7,8-Tetrahydrofolate + N2-Formyl-N1-(5-phospho-D-ribosyl)glycinamide | cytosol | - | 709991.5.peg.3160 | -
phosphoribosylformylglycinamidine synthase | H2O + ATP + L-glutamine + N2-Formyl-N1-(5-phospho-D-ribosyl)glycinamide → H+ + L-glutamate(1-) + phosphate + ADP + 2-(Formamido)-N1-(5-phospho-D-ribosyl)acetamidine | cytosol | 6.3.5.3 | 709991.5.peg.577 | -
phosphoribosylaminoimidazole synthase | ATP + 2-(Formamido)-N1-(5-phospho-D-ribosyl)acetamidine → 2 H+ + phosphate + 5-amino-1-(5-phospho-D-ribosyl)imidazole + ADP | cytosol | 6.3.3.1 | 709991.5.peg.3426 | -
Phosphoribosylaminoimidazole carboxylase | 5-amino-1-(5-phospho-D-ribosyl)imidazole + ATP + Bicarbonate → H+ + phosphate + 5-amino-1-(5-phospho-D-ribosyl)imidazole-4-carboxylate + ADP | cytosol | - | 709991.5.peg.2229 | -
phosphoribosylaminoimidazolesuccinocarboxamide synthase | 5-amino-1-(5-phospho-D-ribosyl)imidazole-4-carboxylate + ATP + L-aspartate(1-) → H+ + phosphate + ADP + (S)-2-[5-Amino-1-(5-phospho-D-ribosyl)imidazole-4-carboxamido]succinate | cytosol | 6.3.2.6 | 709991.5.peg.239 | -